Path2Models BMID000000142432: Steroid biosynthesis
Organism: Mycobacterium intracellulare (strain ATCC 13950 / DSM 43223 / JCM 6384 / NCTC 13025 / 3600)
2 reactions and 1 gene.
The model assigns no subsystems; reactions are grouped by the KEGG pathway of their KEGG reaction, so a group may be only a fragment of its pathway. Arrows are two-way because the pipeline did not curate directions.

reaction | equation | compartment | EC | gene rule | PMID
sterol,NADPH:oxygen oxidoreductase (14-methyl cleaving) | 4 H2O + formate + 3 NADP(+) + 4α-methyl-5α-ergosta-8,14,24(28)-trien-3β-ol ⇌ 2 H(+) + obtusifoliol + 3 dioxygen + 3 NADPH | intracellular | 1.14.13.70 | OCU_RS27970 [OCU_06050] | -
Lanosterol,NADPH:oxygen oxidoreductase (14-methyl cleaving) | 2 H(+) + 3 dioxygen + lanosterol + 3 NADPH ⇌ 4,4-dimethyl-5alpha-cholesta-8,14,24-trien-3beta-ol + 4 H2O + formate + 3 NADP(+) | intracellular | 1.14.13.70 | OCU_RS27970 [OCU_06050] | -